A KEGG organism pathway
Organism: Klebsiella pneumoniae CG43 (Prokaryotes > Bacteria > Enterobacteria > Klebsiella)
Projected from a reference pathway through KEGG orthologs, so not all of it need apply to this organism.

Reactions
  O-1-Alk-1-enyl-2-acyl-sn-glycero-3-phosphoethanolamine => 1-(1-Alkenyl)-sn-glycero-3-phosphoethanolamine. O-1-Alk-1-enyl-2-acyl-sn-glycero-3-phosphoethanolamine + H2O <=> 1-(1-Alkenyl)-sn-glycero-3-phosphoethanolamine + Carboxylate (R07379, EC 3.1.1.4). Catalysed by phospholipase A1/A2: D364_21990.
  1-Radyl-2-acyl-sn-glycero-3-phosphocholine => 1-Organyl-2-lyso-sn-glycero-3-phosphocholine. 1-Radyl-2-acyl-sn-glycero-3-phosphocholine + H2O <=> 1-Organyl-2-lyso-sn-glycero-3-phosphocholine + Carboxylate (R07387, EC 3.1.1.4). Catalysed by phospholipase A1/A2: D364_21990.

The pathway described above: Ether lipid metabolism - Klebsiella pneumoniae CG43
KEGG pathway kpi00565
Class: Metabolism > Lipid metabolism
